Model Exported from COBRA Toolbox (aitorres2/Analysis-of-Metabolic-Interactions-in-a-Synthetic-Consortium-Including-Butyrogenic-Gut-Microbes): mannan metabolism
Organism: Bifidobacterium animalis
4 reactions and 1 gene.

1. Hydrolysis of galactomannan (GALMAN4)
   Galactomannan(n=4 repeat units mannose, alpha-1,4 man) + 3 H2O => D-Galactose + 3 D-Mannose  (cytosol)
   Genes: RVCYZ001341

2. Hydrolysis of galactomannan (GALMAN6)
   Galactomannan(n=6 repeat units mannose, alpha-1,4 man) + 5 H2O => 2 D-Galactose + 4 D-Mannose  (cytosol)
   Genes: RVCYZ001341

3. Hydrolysis of glucomannan (GLCMAN4)
   Glucomannan (n=4 repeat units, glc beta-1,4 man) + 3 H2O => D-Glucose + 3 D-Mannose  (cytosol)
   Genes: RVCYZ001341

4. Hydrolysis of glucomannan (GLCMAN6)
   Glucomannan (n=6 repeat units, glc beta-1,4 man) + 5 H2O => 2 D-Glucose + 4 D-Mannose  (cytosol)
   Genes: RVCYZ001341